Genome-scale model of Yarrowia lipolytica W29 (yhong075-sketch/iyali26_gem): Lysine degradation
Organism: Yarrowia lipolytica
3 reactions and 3 genes.

reaction | equation | compartment | EC | gene rule | PMID
2-oxoadipate dehydrogenase | NAD + CoA + 2-oxoadipic acid + 2 H+_p+1 → NADH + CO2 + glutaryl-CoA | mitochondria | 1.3.8.6 | COBRAProtein984 [YALI1F31153g] | -
crotonyl-CoA hydratase | H2O + crotonoyl-CoA ⇌ (S)-3-hydroxybutanoyl-CoA | mitochondria | 4.2.1.17 | YALI1_B14044g [YALI1B14044g] | -
(S)-3-Hydroxybutanoyl-CoA oxidoreductase | NAD + (S)-3-hydroxybutanoyl-CoA → NADH + acetoacetyl-CoA | mitochondria | 1.1.1.35, 1.1.1.211, 1.1.1.178 | YALI1_C12024g [YALI1C12024g] | -